One subsystem of SRR9275493.asm1 (Gibbons-Lab/2021_microbiome_course_data), a genome-scale metabolic model of an organism or community that the file does not name: 13 reactions and 13 genes.
The model file names no subsystems; reactions are grouped by the subsystem or pathway that their identifiers have in BiGG, VMH, KEGG or MetaCyc, so a group may be only a fragment of its pathway.

1. Folate reductase, EC 1.5.1.3
   Folate + Nicotinamide adenine dinucleotide phosphate - reduced + H+ => 7,8-Dihydrofolate + Nicotinamide adenine dinucleotide phosphate  (cytosol)
   Genes: k141_84_110

2. Formate-tetrahydrofolate ligase, EC 6.3.4.3
   ATP + Formate + 5,6,7,8-Tetrahydrofolate => 10-Formyltetrahydrofolate + ADP + Phosphate  (cytosol)
   Genes: k141_173_62 or k141_93_5

3. Methenyltetrahydrofolate cyclohydrolase, EC 1.5.1.15, 3.5.4.9
   H2O + 5,10-Methenyltetrahydrofolate <=> 10-Formyltetrahydrofolate + H+  (cytosol)
   Genes: k141_173_62 or k141_93_5

4. Glycolaldehyde dehydrogenase, EC 1.2.1.21
   Glycolaldehyde + H2O + Nicotinamide adenine dinucleotide => Glycolate + 2 H+ + Nicotinamide adenine dinucleotide - reduced  (cytosol)
   Genes: k141_187_131

5. Glycine Cleavage System, EC 1.4.4.2, 1.8.1.4, 2.1.2.10
   Glycine + Nicotinamide adenine dinucleotide + 5,6,7,8-Tetrahydrofolate => CO2 + 5,10-Methylenetetrahydrofolate + Nicotinamide adenine dinucleotide - reduced + Ammonium  (cytosol)
   Genes: k141_187_81 or (k141_187_81 and k141_226_53) or (k141_226_53 and k141_84_72)

6. Methylenetetrahydrofolate dehydrogenase (NADP), EC 1.5.1.5
   5,10-Methylenetetrahydrofolate + Nicotinamide adenine dinucleotide phosphate <=> 5,10-Methenyltetrahydrofolate + Nicotinamide adenine dinucleotide phosphate - reduced  (cytosol)
   Genes: k141_173_62 or k141_93_5

7. Methenyltetrahydrofolate cyclohydrolase, EC 1.5.1.15, 3.5.4.9
   H2O + 5,10-Methenyltetrahydrofolate => 10-Formyltetrahydrofolate + H+  (cytosol)
   Genes: k141_93_5

8. Tetrahydrofolate aminomethyltransferase, EC 2.1.2.10
   H2O + 5,10-Methenyltetrahydrofolate => 5-Formyltetrahydrofolate + H+  (cytosol)
   Genes: k141_187_37

9. 5 formethyltetrahydrofolate cyclo ligase, EC 6.3.3.2
   5-Formyltetrahydrofolate + ATP => ADP + 5,10-Methenyltetrahydrofolate + Phosphate  (cytosol)
   Genes: k141_84_3

10. Methylenetetrahydrofolate dehydrogenase  NAD, EC 1.5.1.15
   5,10-Methylenetetrahydrofolate + Nicotinamide adenine dinucleotide => 5,10-Methenyltetrahydrofolate + Nicotinamide adenine dinucleotide - reduced  (cytosol)
   Genes: k141_93_5

11. 5 10 methylenetetrahydrofolatereductase  NADPH, EC 1.5.1.20
   2 H+ + 5,10-Methylenetetrahydrofolate + Nicotinamide adenine dinucleotide phosphate - reduced => 5-Methyltetrahydrofolate + Nicotinamide adenine dinucleotide phosphate  (cytosol)
   Genes: k141_91_6

12. 2-amino-4-hydroxy-6-hydroxymethyldihydropteridine diphosphokinase
   2 Amino 4 hydroxy 6 hydroxymethyl 7 8 dihydropteridine + ATP => 2 Amino 4 hydroxy 6 hydroxymethyl 7 8 dihydropteridine diphosphate + AMP + H+  (cytosol)
   Genes: k141_86_2 or k141_86_4

13. Dihydropteroate synthase, EC 2.5.1.15
   2 Amino 4 hydroxy 6 hydroxymethyl 7 8 dihydropteridine diphosphate + 4-Aminobenzoate => Dihydropteroate + Diphosphate  (cytosol)
   Genes: k141_86_3

Subsystem: Folate Metabolism